Phenylalanine tyrosine and tryptophan biosynthesis in an organism or community that the file does not name
Subsystem of iSyn706 (extrevaro/CYANICA), a genome-scale metabolic model of an organism or community that the file does not name. It holds 25 reactions.

reaction | equation | compartment | EC | gene rule | PMID
amidase | H2O + 2-Phenylacetamide → Ammonium + Phenylacetic acid | cytoplasm | 3.5.1.11, 3.5.1.4 | - | -
amidase | H2O + Indole-3-acetamide → Ammonium + Indole-3-acetate | cytoplasm | 3.5.1.4 | - | -
catalase | 2 Hydrogen peroxide → O2 + 2 H2O | cytoplasm | 1.11.1.21, 1.11.1.6 | - | -
3-deoxy-D-arabino-heptulosonate 7-phosphate synthetase | H2O + D-Erythrose 4-phosphate + Phosphoenolpyruvate → Phosphate + 2-Dehydro-3-deoxy-D-arabino-heptonate 7-phosphate | cytoplasm | 2.5.1.54 | - | -
3-dehydroquinate synthase | 2-Dehydro-3-deoxy-D-arabino-heptonate 7-phosphate → Phosphate + 3-Dehydroquinate | cytoplasm | 4.2.3.4 | - | -
3-dehydroquinate dehydratase, irreversible | 3-Dehydroquinate → H2O + 3-Dehydroshikimate | cytoplasm | 4.2.1.10 | - | -
shikimate dehydrogenase | H+ + Nicotinamide adenine dinucleotide phosphate - reduced + 3-Dehydroshikimate → Nicotinamide adenine dinucleotide phosphate + Shikimate | cytoplasm | - | - | -
shikimate kinase | ATP + Shikimate → H+ + ADP + Shikimate 5-phosphate | cytoplasm | 2.7.1.71 | - | -
3-phosphoshikimate 1-carboxyvinyltransferase, irreversible | Phosphoenolpyruvate + Shikimate 5-phosphate → Phosphate + 5-O-(1-Carboxyvinyl)-3-phosphoshikimate | cytoplasm | - | - | -
chorismate synthase | 5-O-(1-Carboxyvinyl)-3-phosphoshikimate → Phosphate + chorismate | cytoplasm | 4.2.3.5 | - | -
anthranilate synthase | L-Glutamine + chorismate → H+ + L-Glutamate + Pyruvate + Anthranilate | cytoplasm | 4.1.3.27 | - | -
anthranilate phosphoribosyltransferase | 5-Phospho-alpha-D-ribose 1-diphosphate + Anthranilate → Diphosphate + N-(5-Phospho-D-ribosyl)anthranilate | cytoplasm | 2.4.2.18 | - | -
phosphoribosylanthranilate isomerase (irreversible) | N-(5-Phospho-D-ribosyl)anthranilate → 1-(2-Carboxyphenylamino)-1-deoxy-D-ribulose 5-phosphate | cytoplasm | 5.3.1.24 | - | -
indole-3-glycerol-phosphate synthase | H+ + 1-(2-Carboxyphenylamino)-1-deoxy-D-ribulose 5-phosphate → CO2 + H2O + C'-(3-Indolyl)-glycerol 3-phosphate | cytoplasm | 4.1.1.48 | - | -
tryptophan synthase (indoleglycerol phosphate) | L-Serine + C'-(3-Indolyl)-glycerol 3-phosphate → H2O + Glyceraldehyde 3-phosphate + L-Tryptophan | cytoplasm | 4.2.1.20 | - | -
Tryptophanyl-tRNA synthetase | ATP + L-Tryptophan + tRNA(Trp) → Diphosphate + AMP + L-Tryptophanyl-tRNA(Trp) | cytoplasm | 6.1.1.2 | - | -
phenylalanine transaminase | 2-Oxoglutarate + L-Phenylalanine ⇌ L-Glutamate + Phenylpyruvate | cytoplasm | 2.6.1.1, 2.6.1.5, 2.6.1.57 | - | -
tyrosine transaminase | 2-Oxoglutarate + L-Tyrosine ⇌ 3-(4-Hydroxyphenyl)pyruvate + L-Glutamate | cytoplasm | 2.6.1.1, 2.6.1.5, 2.6.1.57 | - | -
4-Hydroxyphenylpyruvate:oxygen oxidoreductase | 3-(4-Hydroxyphenyl)pyruvate + O2 → CO2 + Homogentisate | cytoplasm | 1.13.11.27 | - | -
Phenylpyruvate:oxygen oxidoreductase (hydroxylating,decarboxylating) | O2 + Phenylpyruvate → CO2 + 2-Hydroxyphenylacetate | cytoplasm | 1.13.11.27 | - | -
chorismate mutase | chorismate → Prephenate | cytoplasm | 5.4.99.5 | - | -
prephenate dehydrogenase | Nicotinamide adenine dinucleotide + Prephenate → 3-(4-Hydroxyphenyl)pyruvate + CO2 + Nicotinamide adenine dinucleotide - reduced | cytoplasm | 1.3.1.12 | - | -
prephenate dehydratase | H+ + Prephenate → CO2 + H2O + Phenylpyruvate | cytoplasm | 4.2.1.51, 4.2.1.91 | - | -
Phenylalanyl-tRNA synthetase | ATP + L-Phenylalanine + tRNA(Phe) ⇌ Diphosphate + AMP + L-Phenylalanyl-tRNA(Phe) | cytoplasm | 6.1.1.20 | - | -
tyrosyl-tRNA synthetase | ATP + L-Tyrosine + tRNA(Tyr) → Diphosphate + AMP + L-Tyrosyl-tRNA(Tyr) | cytoplasm | 6.1.1.1 | - | -